Pathway: Biosynthesis of unsaturated fatty acids - Tardiphaga sp. vice154
KEGG pathway tarv01040
Organism: Tardiphaga sp. vice154 (Prokaryotes > Bacteria > Alphaproteobacteria > Tardiphaga)
Genes are placed on KEGG's reference pathway by orthology. The organism may not use every step.
Only part of this genome's gene assignments is listed here.
Class: Metabolism > Lipid metabolism

## Reactions
Palmitoyl-CoA => Hexadecanoic acid. Palmitoyl-CoA + H2O <=> CoA + Hexadecanoic acid (R01274, EC 3.1.2.20). Catalysed by acyl-CoA thioesterase II: tesB (FIU28_01305).
